One subsystem of AGORA2 Haemophilus parainfluenzae HK262, a genome-scale metabolic model of Haemophilus parainfluenzae HK262, version 2.01: 5 reactions and 13 genes.
Reactions are grouped by the subsystem they have in other AGORA2 strains.

- L-cysteinylglycine + H2O → L-cysteine + Glycine in the cytoplasm. Alanyl Aminopeptidase (Cys-Gly) (EC 3.4.11.1, 3.4.11.2, 3.4.11.23, 3.4.13.-, 3.4.13.18), encoded by HMPREF1118_RS07455 or HMPREF1118_RS08790 or HMPREF1118_RS07855 or HMPREF1118_RS00435 or HMPREF1118_RS05040.
- ATP + L-cysteine + L-glutamate → ADP + gamma-L-Glutamyl-L-cysteine + H+ + phosphate in the cytoplasm. Gamma-Glutamylcysteine Synthetase (EC 6.3.2.2), encoded by HMPREF1118_RS08935.
- ATP + gamma-L-Glutamyl-L-cysteine + Glycine → ADP + Reduced glutathione + H+ + phosphate in the cytoplasm. Glutathione Synthetase (EC 6.3.2.3), encoded by HMPREF1118_RS08935 or HMPREF1118_RS07390 or WP_005697611.1.
- 2 Reduced glutathione + NADP+ ⇌ Oxidized glutathione + H+ + NADPH in the cytoplasm. glutathione disulfide reductase (EC 1.8.1.7), encoded by HMPREF1118_RS02910 or HMPREF1118_RS04535.
- N1,N8-Bis(glutathionyl)spermidine + Hydroperoxide ⇌ H2O + ROH + Trypanothione disulfide in the cytoplasm. trypanothione:hydroperoxide oxidoreductase, encoded by I6H57_RS05495 [WP_005697222.1] or WP_005698093.1 or WP_005698352.1.

Subsystem: Glutathione metabolism